One subsystem of Model Exported from COBRA Toolbox (emilpaulitz/PCM), a genome-scale metabolic model of an organism or community that the file does not name: 4 reactions and 4 genes.

reaction | equation | compartment | EC | gene rule | PMID
aldose reductase (methylglyoxal) | NADPH + H+, proton + Methylglyoxal → NADP+ + Hydroxyacetone | chloroplast | - | ATws_4_1G38020 | -
aldose reductase (methylglyoxal) | NADPH + H+, proton + Methylglyoxal → NADP+ + Hydroxyacetone | chloroplast | - | ATws_4_3G53660 | -
aldose reductase (methylglyoxal) | NADPH + H+, proton + Methylglyoxal → NADP+ + Hydroxyacetone | chloroplast | - | ATws_4_4G27160 | -
aldose reductase (methylglyoxal) | NADPH + H+, proton + Methylglyoxal → NADP+ + Hydroxyacetone | chloroplast | - | ATws_4_5G13700 | -

Subsystem: MetaCyc:methylglyoxal degradation III